# Microbial metabolism in diverse environments - Marivivens sp. JLT3646 (part 1 of 2)
KEGG pathway don01120
Organism: Marivivens sp. JLT3646 (Prokaryotes > Bacteria > Alphaproteobacteria > Marivivens)
The steps and any description are KEGG's general ones. This genome's genes are matched to them by orthology.
Class: Pathway map

Ethylmalonyl pathway (module M00373, complete in this genome):
1) Acetyl-CoA <=> Acetoacetyl-CoA. 2 Acetyl-CoA <=> CoA + Acetoacetyl-CoA (R00238, EC 2.3.1.9). Catalysed by acetyl-CoA C-acetyltransferase: BSK21_01795, BSK21_04065, BSK21_05865, BSK21_09265, BSK21_13160, BSK21_15095, BSK21_15340.
2) Acetoacetyl-CoA <=> (R)-3-Hydroxybutanoyl-CoA. (R)-3-Hydroxybutanoyl-CoA + NADP+ <=> Acetoacetyl-CoA + NADPH + H+ (R01977, EC 1.1.1.36). Catalysed by acetoacetyl-CoA reductase: BSK21_01800.
3) (R)-3-Hydroxybutanoyl-CoA <=> Crotonoyl-CoA. (R)-3-Hydroxybutanoyl-CoA <=> Crotonoyl-CoA + H2O (R03027, EC 4.2.1.55). Catalysed by 3-hydroxybutyryl-CoA dehydratase: BSK21_10585.
4) Crotonoyl-CoA <=> (2S)-Ethylmalonyl-CoA. (2S)-Ethylmalonyl-CoA + NADP+ <=> Crotonoyl-CoA + CO2 + NADPH + H+ (R09291, EC 1.3.1.85). Catalysed by crotonyl-CoA carboxylase/reductase: BSK21_00885.
5) (2S)-Ethylmalonyl-CoA <=> (2R)-Ethylmalonyl-CoA (R09979, EC 5.1.99.1). Catalysed by methylmalonyl-CoA/ethylmalonyl-CoA epimerase: BSK21_12085.
6) (2R)-Ethylmalonyl-CoA <=> (2S)-Methylsuccinyl-CoA (R09292, EC 5.4.99.63). Catalysed by ethylmalonyl-CoA mutase: BSK21_00875.
7) (2S)-Methylsuccinyl-CoA <=> 2-Methylfumaryl-CoA. (2S)-Methylsuccinyl-CoA + Electron-transferring flavoprotein <=> 2-Methylfumaryl-CoA + Reduced electron-transferring flavoprotein (R09293, EC 1.3.8.12). Catalysed by (2S)-methylsuccinyl-CoA dehydrogenase: BSK21_01045.
8) 2-Methylfumaryl-CoA <=> L-erythro-3-Methylmalyl-CoA. L-erythro-3-Methylmalyl-CoA <=> 2-Methylfumaryl-CoA + H2O (R05076, EC 4.2.1.148). Catalysed by 2-methylfumaryl-CoA hydratase: BSK21_11425.
9) L-erythro-3-Methylmalyl-CoA <=> Propanoyl-CoA + Glyoxylate. Propanoyl-CoA + Glyoxylate <=> L-erythro-3-Methylmalyl-CoA (R00934, EC 4.1.3.24). Catalysed by malyl-CoA/(S)-citramalyl-CoA lyase: BSK21_02035.
10) Glyoxylate <=> L-Malyl-CoA. L-Malyl-CoA <=> Acetyl-CoA + Glyoxylate (R00473, EC 4.1.3.24). Catalysed by malyl-CoA/(S)-citramalyl-CoA lyase: BSK21_02035.
11) L-Malyl-CoA <=> (S)-Malate. L-Malyl-CoA + H2O <=> (S)-Malate + CoA (R10612, EC 3.1.2.30). Catalysed by (3S)-malyl-CoA thioesterase: BSK21_11440.
12) From the product of step 9: Propanoyl-CoA <=> (S)-Methylmalonyl-CoA. ATP + Propanoyl-CoA + HCO3- <=> ADP + Orthophosphate + (S)-Methylmalonyl-CoA (R01859, EC 6.4.1.3). Catalysed by propionyl-CoA carboxylase alpha subunit: BSK21_08375; propionyl-CoA carboxylase beta subunit: BSK21_08400.
13) (S)-Methylmalonyl-CoA <=> (R)-Methylmalonyl-CoA. (R)-Methylmalonyl-CoA <=> (S)-Methylmalonyl-CoA (R02765, EC 5.1.99.1). Catalysed by methylmalonyl-CoA/ethylmalonyl-CoA epimerase: BSK21_12085.
14) (R)-Methylmalonyl-CoA <=> Succinyl-CoA (R00833, EC 5.4.99.2). Catalysed by methylmalonyl-CoA mutase: BSK21_08360.

Pentose phosphate pathway (Pentose phosphate cycle) (module M00004, complete in this genome):
1) beta-D-Glucose 6-phosphate <=> D-Glucono-1,5-lactone 6-phosphate. beta-D-Glucose 6-phosphate + NADP+ <=> D-Glucono-1,5-lactone 6-phosphate + NADPH + H+ (R02736, EC 1.1.1.363, 1.1.1.49). Catalysed by glucose-6-phosphate 1-dehydrogenase: BSK21_06235. Alternatively: beta-D-Glucose 6-phosphate + NAD+ <=> D-Glucono-1,5-lactone 6-phosphate + NADH + H+ (R10907, EC 1.1.1.363). Catalysed by glucose-6-phosphate 1-dehydrogenase: BSK21_06235.
2) D-Glucono-1,5-lactone 6-phosphate <=> 6-Phospho-D-gluconate. D-Glucono-1,5-lactone 6-phosphate + H2O <=> 6-Phospho-D-gluconate (R02035, EC 3.1.1.31). Catalysed by 6-phosphogluconolactonase: BSK21_06240.
3) 6-Phospho-D-gluconate <=> D-Ribulose 5-phosphate. 6-Phospho-D-gluconate + NADP+ <=> D-Ribulose 5-phosphate + CO2 + NADPH + H+ (R01528, EC 1.1.1.44). Catalysed by 6-phosphogluconate dehydrogenase: BSK21_11960. Alternatively: 6-Phospho-D-gluconate + NAD+ <=> D-Ribulose 5-phosphate + CO2 + NADH + H+ (R10221, EC 1.1.1.343). Catalysed by 6-phosphogluconate dehydrogenase: BSK21_11960.
4) D-Ribulose 5-phosphate <=> D-Xylulose 5-phosphate (R01529, EC 5.1.3.1). Catalysed by ribulose-phosphate 3-epimerase: BSK21_03005.
5) From the product of step 3: D-Ribulose 5-phosphate <=> D-Ribose 5-phosphate. D-Ribose 5-phosphate <=> D-Ribulose 5-phosphate (R01056, EC 5.3.1.6). Catalysed by ribose 5-phosphate isomerase A: BSK21_02775; ribose 5-phosphate isomerase B: BSK21_07455.
6) D-Ribose 5-phosphate + D-Xylulose 5-phosphate <=> Sedoheptulose 7-phosphate + D-Glyceraldehyde 3-phosphate. Sedoheptulose 7-phosphate + D-Glyceraldehyde 3-phosphate <=> D-Ribose 5-phosphate + D-Xylulose 5-phosphate (R01641, EC 2.2.1.1). Catalysed by transketolase: BSK21_07600, BSK21_15615.
7) Sedoheptulose 7-phosphate + D-Glyceraldehyde 3-phosphate <=> D-Erythrose 4-phosphate + D-Fructose 6-phosphate (R08575, EC 2.2.1.2). Catalysed by transaldolase: BSK21_08810, BSK21_15620.
8) D-Erythrose 4-phosphate + D-Xylulose 5-phosphate <=> D-Fructose 6-phosphate + D-Glyceraldehyde 3-phosphate. D-Fructose 6-phosphate + D-Glyceraldehyde 3-phosphate <=> D-Erythrose 4-phosphate + D-Xylulose 5-phosphate (R01067, EC 2.2.1.1). Catalysed by transketolase: BSK21_07600, BSK21_15615.
9) D-Fructose 6-phosphate <=> alpha-D-Glucose 6-phosphate. alpha-D-Glucose 6-phosphate <=> D-Fructose 6-phosphate (R13199, EC 5.3.1.9). Catalysed by glucose-6-phosphate isomerase: BSK21_06245.
10) alpha-D-Glucose 6-phosphate <=> beta-D-Glucose 6-phosphate (R02739, EC 5.1.3.15, 5.3.1.9). Catalysed by glucose-6-phosphate 1-epimerase: BSK21_15495; glucose-6-phosphate isomerase: BSK21_06245.

Entner-Doudoroff pathway, glucose-6P => glyceraldehyde-3P + pyruvate (module M00008, complete in this genome):
1) beta-D-Glucose 6-phosphate <=> D-Glucono-1,5-lactone 6-phosphate. Reaction R02736 (BSK21_06235), as in step 1 of module M00004.
2) D-Glucono-1,5-lactone 6-phosphate <=> 6-Phospho-D-gluconate. Reaction R02035 (BSK21_06240), as in step 2 of module M00004.
3) 6-Phospho-D-gluconate <=> 2-Dehydro-3-deoxy-6-phospho-D-gluconate. 6-Phospho-D-gluconate <=> 2-Dehydro-3-deoxy-6-phospho-D-gluconate + H2O (R02036, EC 4.2.1.12). Catalysed by phosphogluconate dehydratase: BSK21_05305.
4) 2-Dehydro-3-deoxy-6-phospho-D-gluconate <=> D-Glyceraldehyde 3-phosphate + Pyruvate (R05605, EC 4.1.2.14). Catalysed by 2-dehydro-3-deoxyphosphogluconate aldolase / (4S)-4-hydroxy-2-oxoglutarate aldolase: BSK21_05300.

Assimilatory sulfate reduction, sulfate => H2S (module M00176, complete in this genome):
1) Sulfate <=> Adenylyl sulfate. ATP + Sulfate <=> Diphosphate + Adenylyl sulfate (R00529, EC 2.7.7.4). Catalysed by bifunctional enzyme CysN/CysC: BSK21_15675; sulfate adenylyltransferase subunit 2: BSK21_15680.
2) Adenylyl sulfate <=> 3'-Phosphoadenylyl sulfate. ATP + Adenylyl sulfate <=> ADP + 3'-Phosphoadenylyl sulfate (R00509, EC 2.7.1.25). Catalysed by bifunctional enzyme CysN/CysC: BSK21_15675.
3) 3'-Phosphoadenylyl sulfate <=> Sulfite. Thioredoxin + 3'-Phosphoadenylyl sulfate <=> Thioredoxin disulfide + Sulfite + Adenosine 3',5'-bisphosphate (R02021, EC 1.8.4.8). Catalysed by phosphoadenosine phosphosulfate reductase: BSK21_05500.
4) Sulfite <=> Hydrogen sulfide. Hydrogen sulfide + 3 NADP+ + 3 H2O <=> Sulfite + 3 NADPH + 3 H+ (R00858, EC 1.8.1.2). Catalysed by sulfite reductase (NADPH) flavoprotein alpha-component: BSK21_03645; sulfite reductase (NADPH) hemoprotein beta-component: BSK21_05505.

Ectoine degradation, ectoine => aspartate (module M00919, complete in this genome):
1) Ectoine <=> N(alpha)-Acetyl-L-2,4-diaminobutyrate. Ectoine + H2O <=> N(alpha)-Acetyl-L-2,4-diaminobutyrate (R09800, EC 3.5.4.44). Catalysed by ectoine hydrolase: BSK21_06450.
2) N(alpha)-Acetyl-L-2,4-diaminobutyrate <=> L-2,4-Diaminobutanoate. N(alpha)-Acetyl-L-2,4-diaminobutyrate + H2O <=> L-2,4-Diaminobutanoate + Acetate (R09801, EC 3.5.1.125). Catalysed by N2-acetyl-L-2,4-diaminobutanoate deacetylase: BSK21_09535.
3) L-2,4-Diaminobutanoate <=> L-Aspartate 4-semialdehyde. L-Glutamate + L-Aspartate 4-semialdehyde <=> 2-Oxoglutarate + L-2,4-Diaminobutanoate (R06977, EC 2.6.1.76). Catalysed by L-2,4-diaminobutyrate transaminase: BSK21_02295.
4) L-Aspartate 4-semialdehyde <=> L-Aspartate. L-Aspartate 4-semialdehyde + NAD+ + H2O <=> L-Aspartate + NADH + H+ (R09805, EC 1.2.1.-). Catalysed by aspartate-semialdehyde dehydrogenase: BSK21_02290.

Phosphate acetyltransferase-acetate kinase pathway, acetyl-CoA => acetate (module M00579, complete in this genome):
1) Acetyl-CoA <=> Acetyl phosphate. Acetyl-CoA + Orthophosphate <=> CoA + Acetyl phosphate (R00230, EC 2.3.1.8). Catalysed by phosphate acetyltransferase: BSK21_12430.
2) Acetyl phosphate <=> Acetate. ATP + Acetate <=> ADP + Acetyl phosphate (R00315, EC 2.7.2.1). Catalysed by acetate kinase: BSK21_01710.

CAM (Crassulacean acid metabolism), light (module M00169, complete in this genome):
1) (S)-Malate <=> Pyruvate + CO2. (S)-Malate + NADP+ <=> Pyruvate + CO2 + NADPH + H+ (R00216, EC 1.1.1.40). Catalysed by malate dehydrogenase (oxaloacetate-decarboxylating)(NADP+): BSK21_04000, BSK21_14120.
2) Pyruvate <=> Phosphoenolpyruvate. ATP + Pyruvate + Orthophosphate <=> AMP + Phosphoenolpyruvate + Diphosphate (R00206, EC 2.7.9.1). Catalysed by pyruvate, orthophosphate dikinase: BSK21_09805.

3-Hydroxypropionate bi-cycle (module M00376, partly present):
1) Acetyl-CoA <=> Malonyl-CoA. ATP + Acetyl-CoA + HCO3- <=> ADP + Orthophosphate + Malonyl-CoA (R00742, EC 6.4.1.2). Catalysed by acetyl-CoA carboxylase, biotin carboxylase subunit: BSK21_03465; acetyl-CoA carboxylase carboxyl transferase subunit alpha: BSK21_02025; acetyl-CoA carboxylase carboxyl transferase subunit beta: BSK21_12835; acetyl-CoA carboxylase biotin carboxyl carrier protein: BSK21_03470.
2) Malonyl-CoA <=> 3-Oxopropanoate. Reaction R00740. No gene is listed for this step.
3) 3-Oxopropanoate <=> 3-Hydroxypropanoate. Reaction R09289. No gene is listed for this step.
4) 3-Hydroxypropanoate <=> 3-Hydroxypropionyl-CoA. Reaction R09286. No gene is listed for this step.
5) 3-Hydroxypropionyl-CoA <=> Propenoyl-CoA. 3-Hydroxypropionyl-CoA <=> Propenoyl-CoA + H2O (R03045, EC 4.2.1.17). Catalysed by 3-hydroxyacyl-CoA dehydrogenase / enoyl-CoA hydratase / 3-hydroxybutyryl-CoA epimerase: BSK21_04060.
6) Propenoyl-CoA <=> Propanoyl-CoA. Propanoyl-CoA + NADP+ <=> Propenoyl-CoA + NADPH + H+ (R00919, EC 1.3.1.-). Catalysed by acrylyl-CoA reductase (NADPH): BSK21_07150.
7) Propanoyl-CoA <=> (S)-Methylmalonyl-CoA. Reaction R01859 (BSK21_08375, BSK21_08400), as in step 12 of module M00373.
8) (S)-Methylmalonyl-CoA <=> (R)-Methylmalonyl-CoA. Reaction R02765 (BSK21_12085), as in step 13 of module M00373.
9) (R)-Methylmalonyl-CoA <=> Succinyl-CoA. Reaction R00833 (BSK21_08360), as in step 14 of module M00373.
10) Succinyl-CoA <=> Succinate. Reaction R00406. No gene is listed for this step.
11) Succinate <=> Fumarate. Quinone + Succinate <=> Hydroquinone + Fumarate (R02164, EC 1.3.5.1). Catalysed by succinate dehydrogenase flavoprotein subunit: BSK21_11410; succinate dehydrogenase iron-sulfur subunit: BSK21_11390; succinate dehydrogenase cytochrome b subunit: BSK21_11420; succinate dehydrogenase membrane anchor subunit: BSK21_11415.
12) Fumarate <=> (S)-Malate. (S)-Malate <=> Fumarate + H2O (R01082, EC 4.2.1.2). Catalysed by fumarate hydratase, class II: BSK21_07175.
13) (S)-Malate <=> L-Malyl-CoA. Reaction R00406. No gene is listed for this step.
14) L-Malyl-CoA <=> Acetyl-CoA + Glyoxylate. Reaction R00473 (BSK21_02035), as in step 10 of module M00373.
15) From the product of step 6: Propanoyl-CoA <=> L-erythro-3-Methylmalyl-CoA. Reaction R00934 (BSK21_02035), as in step 9 of module M00373.
16) L-erythro-3-Methylmalyl-CoA <=> 2-Methylfumaryl-CoA. Reaction R05076 (BSK21_11425), as in step 8 of module M00373.
17) 2-Methylfumaryl-CoA <=> 3-Methylfumaryl-CoA. Reaction R09283. No gene is listed for this step.
18) 3-Methylfumaryl-CoA <=> (3S)-Citramalyl-CoA. Reaction R09282. No gene is listed for this step.
19) (3S)-Citramalyl-CoA <=> Acetyl-CoA + Pyruvate (R00237, EC 4.1.3.25). Catalysed by malyl-CoA/(S)-citramalyl-CoA lyase: BSK21_02035.

Reductive pentose phosphate cycle (Calvin cycle) (module M00165, partly present):
1) CO2 + D-Ribulose 1,5-bisphosphate <=> 3-Phospho-D-glycerate. Reaction R00024. No gene is listed for this step.
2) 3-Phospho-D-glycerate <=> 3-Phospho-D-glyceroyl phosphate. ATP + 3-Phospho-D-glycerate <=> ADP + 3-Phospho-D-glyceroyl phosphate (R01512, EC 2.7.2.3). Catalysed by phosphoglycerate kinase: BSK21_07630.
3) 3-Phospho-D-glyceroyl phosphate <=> D-Glyceraldehyde 3-phosphate. D-Glyceraldehyde 3-phosphate + Orthophosphate + NAD+ <=> 3-Phospho-D-glyceroyl phosphate + NADH + H+ (R01061, EC 1.2.1.12). Catalysed by glyceraldehyde 3-phosphate dehydrogenase (phosphorylating): BSK21_07610, BSK21_07615.
4) D-Glyceraldehyde 3-phosphate <=> Glycerone phosphate (R01015, EC 5.3.1.1). Catalysed by triosephosphate isomerase (TIM): BSK21_05555.
5) D-Glyceraldehyde 3-phosphate + Glycerone phosphate <=> D-Fructose 1,6-bisphosphate. D-Fructose 1,6-bisphosphate <=> Glycerone phosphate + D-Glyceraldehyde 3-phosphate (R01068, EC 4.1.2.13). Catalysed by fructose-bisphosphate aldolase, class I: BSK21_07635; fructose-bisphosphate aldolase, class II: BSK21_15000.
6) D-Fructose 1,6-bisphosphate <=> D-Fructose 6-phosphate. D-Fructose 1,6-bisphosphate + H2O <=> D-Fructose 6-phosphate + Orthophosphate (R00762, EC 3.1.3.11). Catalysed by fructose-1,6-bisphosphatase I: BSK21_15385; fructose-1,6-bisphosphatase II / sedoheptulose-1,7-bisphosphatase: BSK21_10090.
7) D-Fructose 6-phosphate + D-Glyceraldehyde 3-phosphate <=> D-Erythrose 4-phosphate + D-Xylulose 5-phosphate. Reaction R01067 (BSK21_07600, BSK21_15615), as in step 8 of module M00004.
8) D-Erythrose 4-phosphate + Glycerone phosphate <=> Sedoheptulose 1,7-bisphosphate. Sedoheptulose 1,7-bisphosphate <=> Glycerone phosphate + D-Erythrose 4-phosphate (R01829, EC 4.1.2.13). Catalysed by fructose-bisphosphate aldolase, class I: BSK21_07635; fructose-bisphosphate aldolase, class II: BSK21_15000.
9) From the product of step 7: D-Erythrose 4-phosphate + D-Fructose 6-phosphate <=> Sedoheptulose 7-phosphate + D-Glyceraldehyde 3-phosphate. Reaction R08575 (BSK21_08810, BSK21_15620), as in step 7 of module M00004.
10) From the product of step 8: Sedoheptulose 1,7-bisphosphate <=> Sedoheptulose 7-phosphate. Sedoheptulose 1,7-bisphosphate + H2O <=> Sedoheptulose 7-phosphate + Orthophosphate (R01845, EC 3.1.3.11, 3.1.3.37). Catalysed by fructose-1,6-bisphosphatase II / sedoheptulose-1,7-bisphosphatase: BSK21_10090.
11) Sedoheptulose 7-phosphate + D-Glyceraldehyde 3-phosphate <=> D-Ribose 5-phosphate + D-Xylulose 5-phosphate. Reaction R01641 (BSK21_07600, BSK21_15615), as in step 6 of module M00004.
12) D-Ribose 5-phosphate <=> D-Ribulose 5-phosphate. Reaction R01056 (BSK21_02775, BSK21_07455), as in step 5 of module M00004.
13) From the product of step 11: D-Xylulose 5-phosphate <=> D-Ribulose 5-phosphate. Reaction R01529 (BSK21_03005), as in step 4 of module M00004.
14) D-Ribulose 5-phosphate <=> D-Ribulose 1,5-bisphosphate. Reaction R01523. No gene is listed for this step.

Reductive citrate cycle (Arnon-Buchanan cycle) (module M00173, partly present):
1) Acetyl-CoA <=> Pyruvate. Reaction R01196 or R10866. No gene is listed for this step.
2) Pyruvate <=> Phosphoenolpyruvate. ATP + Pyruvate + H2O <=> AMP + Phosphoenolpyruvate + Orthophosphate (R00199, EC 2.7.9.2). Catalysed by pyruvate, water dikinase: BSK21_00680, BSK21_00685. Alternatively: Reaction R00206 (BSK21_09805), as in step 2 of module M00169.
3) Phosphoenolpyruvate <=> Oxaloacetate. Reaction R00345. No gene is listed for this step.
Alternative to steps 2-3: Pyruvate <=> Oxaloacetate. ATP + Pyruvate + HCO3- <=> ADP + Orthophosphate + Oxaloacetate (R00344, EC 6.4.1.1). Catalysed by pyruvate carboxylase: BSK21_04190.
4) Oxaloacetate <=> (S)-Malate. (S)-Malate + NAD+ <=> Oxaloacetate + NADH + H+ (R00342, EC 1.1.1.37). Catalysed by malate dehydrogenase: BSK21_11450.
5) (S)-Malate <=> Fumarate. Reaction R01082 (BSK21_07175), as in step 12 of module M00376.
6) Fumarate <=> Succinate. Reaction R02164 (BSK21_11410, BSK21_11390, BSK21_11420, BSK21_11415), as in step 11 of module M00376.
7) Succinate <=> Succinyl-CoA. ATP + Succinate + CoA <=> ADP + Orthophosphate + Succinyl-CoA (R00405, EC 6.2.1.5). Catalysed by succinyl-CoA synthetase alpha subunit: BSK21_11460; succinyl-CoA synthetase beta subunit: BSK21_11455.
8) Succinyl-CoA <=> 2-Oxoglutarate. Reaction R01197. No gene is listed for this step.
9) 2-Oxoglutarate <=> Isocitrate. Isocitrate + NADP+ <=> 2-Oxoglutarate + CO2 + NADPH + H+ (R00267, EC 1.1.1.42). Catalysed by isocitrate dehydrogenase: BSK21_03165, BSK21_06095.
10) Isocitrate <=> cis-Aconitate. Isocitrate <=> cis-Aconitate + H2O (R01900, EC 4.2.1.3). Catalysed by aconitate hydratase 2 / 2-methylisocitrate dehydratase: BSK21_05995.
11) cis-Aconitate <=> Citrate. Citrate <=> cis-Aconitate + H2O (R01325, EC 4.2.1.3). Catalysed by aconitate hydratase 2 / 2-methylisocitrate dehydratase: BSK21_05995.
12) Citrate <=> (3S)-Citryl-CoA. Reaction R01322. No gene is listed for this step.
13) (3S)-Citryl-CoA <=> Oxaloacetate + Acetyl-CoA. Reaction R00354. No gene is listed for this step.

Formaldehyde assimilation, serine pathway (module M00346, partly present):
1) Glycine <=> L-Serine. 5,10-Methylenetetrahydrofolate + Glycine + H2O <=> Tetrahydrofolate + L-Serine (R00945, EC 2.1.2.1). Catalysed by glycine hydroxymethyltransferase: glyA (BSK21_03985).
2) L-Serine <=> Hydroxypyruvate. L-Serine + Glyoxylate <=> Hydroxypyruvate + Glycine (R00588, EC 2.6.1.45). Catalysed by alanine-glyoxylate transaminase / serine-glyoxylate transaminase / serine-pyruvate transaminase: BSK21_03235.
3) Hydroxypyruvate <=> D-Glycerate. D-Glycerate + NAD+ <=> Hydroxypyruvate + NADH + H+ (R01388, EC 1.1.1.26, 1.1.1.81). Catalysed by glyoxylate reductase: BSK21_11210; glyoxylate/hydroxypyruvate reductase: BSK21_11050.
4) D-Glycerate <=> 2-Phospho-D-glycerate. D-Glycerate + ATP <=> 2-Phospho-D-glycerate + ADP (R08572, EC 2.7.1.165). Catalysed by glycerate 2-kinase: BSK21_08135.
5) 2-Phospho-D-glycerate <=> Phosphoenolpyruvate. 2-Phospho-D-glycerate <=> Phosphoenolpyruvate + H2O (R00658, EC 4.2.1.11). Catalysed by enolase 1/2/3: BSK21_06160.
6) Phosphoenolpyruvate <=> Oxaloacetate. Reaction R00345. No gene is listed for this step.
7) Oxaloacetate <=> (S)-Malate. Reaction R00342 (BSK21_11450), as in step 4 of module M00173.
8) (S)-Malate <=> L-Malyl-CoA. Reaction R01256. No gene is listed for this step.
9) L-Malyl-CoA <=> Glyoxylate. Reaction R00473 (BSK21_02035), as in step 10 of module M00373.
10) Glyoxylate <=> Glycine. Reaction R00588 (BSK21_03235), as in step 2 of module M00346.

Dimethylsulfoniopropionate (DMSP) degradation, demethylation pathway, DMSP => methanethiol (module M00990, partly present):
1) S,S-Dimethyl-beta-propiothetin <=> 3-(Methylthio)propanoate. Reaction R10333. No gene is listed for this step.
2) 3-(Methylthio)propanoate <=> 3-(Methylthio)propanoyl-CoA. ATP + 3-(Methylthio)propanoate + CoA <=> AMP + Diphosphate + 3-(Methylthio)propanoyl-CoA (R10820, EC 6.2.1.44). Catalysed by 3-(methylthio)propionyl---CoA ligase: BSK21_03250, BSK21_07090, BSK21_07375.
3) 3-(Methylthio)propanoyl-CoA <=> 3-(Methylthio)acryloyl-CoA. 3-(Methylthio)propanoyl-CoA + Acceptor <=> 3-(Methylthio)acryloyl-CoA + Reduced acceptor (R11130, EC 1.3.99.41). Catalysed by 3-(methylsulfanyl)propanoyl-CoA dehydrogenase: BSK21_01885, BSK21_04075.
4) 3-(Methylthio)acryloyl-CoA <=> Methanethiol + Acetaldehyde. 3-(Methylthio)acryloyl-CoA + 2 H2O <=> Acetaldehyde + Methanethiol + CoA + CO2 (R10936, EC 4.2.1.155). Catalysed by (methylthio)acryloyl-CoA hydratase: BSK21_06015.

Dimethylsulfoniopropionate (DMSP) degradation, cleavage pathway, DMSP => acetyl-CoA (module M00991, partly present):
1) S,S-Dimethyl-beta-propiothetin <=> Dimethyl sulfide + 3-Hydroxypropanoate. S,S-Dimethyl-beta-propiothetin + H2O <=> Dimethyl sulfide + 3-Hydroxypropanoate (R13452). Catalysed by DMSP lyase: BSK21_06440.
2) 3-Hydroxypropanoate <=> 3-Oxopropanoate. Reaction R13457. No gene is listed for this step.
3) 3-Oxopropanoate <=> Acetyl-CoA. 3-Oxopropanoate + CoA + NAD+ <=> Acetyl-CoA + CO2 + NADH + H+ (R00705, EC 1.2.1.18, 1.2.1.27). Catalysed by malonate-semialdehyde dehydrogenase (acetylating) / methylmalonate-semialdehyde dehydrogenase: BSK21_05065. Alternatively: 3-Oxopropanoate + CoA + NADP+ <=> Acetyl-CoA + CO2 + NADPH + H+ (R00706, EC 1.2.1.18). Catalysed by malonate-semialdehyde dehydrogenase (acetylating) / methylmalonate-semialdehyde dehydrogenase: BSK21_05065.

Dissimilatory nitrate reduction, nitrate => ammonia (module M00530, partly present):
1) Nitrate <=> Nitrite. Nitrite + Acceptor + H2O <=> Nitrate + Reduced acceptor (R00798, EC 1.7.99.-). Catalysed by nitrate reductase / nitrite oxidoreductase, alpha subunit: BSK21_00505; nitrate reductase / nitrite oxidoreductase, beta subunit: BSK21_00510; nitrate reductase gamma subunit: BSK21_00520. Alternatively: Nitrate + Hydroquinone <=> Nitrite + Quinone + H2O (R09497, EC 1.7.5.1). Catalysed by nitrate reductase / nitrite oxidoreductase, alpha subunit: BSK21_00505; nitrate reductase / nitrite oxidoreductase, beta subunit: BSK21_00510; nitrate reductase gamma subunit: BSK21_00520.
2) Nitrite <=> Ammonia. Reaction R00787 or R05712. No gene is listed for this step.

Further reactions:
Crotonoyl-CoA <=> (S)-3-Hydroxybutanoyl-CoA. (S)-3-Hydroxybutanoyl-CoA <=> Crotonoyl-CoA + H2O (R03026, EC 4.2.1.17). Catalysed by 3-hydroxyacyl-CoA dehydrogenase / enoyl-CoA hydratase / 3-hydroxybutyryl-CoA epimerase: BSK21_04060.
(S)-3-Hydroxybutanoyl-CoA <=> Acetoacetyl-CoA. (S)-3-Hydroxybutanoyl-CoA + NAD+ <=> Acetoacetyl-CoA + NADH + H+ (R01975, EC 1.1.1.35). Catalysed by 3-hydroxyacyl-CoA dehydrogenase / enoyl-CoA hydratase / 3-hydroxybutyryl-CoA epimerase: BSK21_04060; 3-hydroxyacyl-CoA dehydrogenase: BSK21_03550.
Oxaloacetate + Acetyl-CoA <=> Citrate. Citrate + CoA <=> Acetyl-CoA + H2O + Oxaloacetate (R00351, EC 2.3.3.1). Catalysed by citrate synthase: BSK21_07505.
Isocitrate <=> Oxalosuccinate. Isocitrate + NADP+ <=> Oxalosuccinate + NADPH + H+ (R01899, EC 1.1.1.42). Catalysed by isocitrate dehydrogenase: BSK21_03165, BSK21_06095.
Oxalosuccinate <=> 2-Oxoglutarate. Oxalosuccinate <=> 2-Oxoglutarate + CO2 (R00268, EC 1.1.1.42). Catalysed by isocitrate dehydrogenase: BSK21_03165, BSK21_06095.
2-Oxoglutarate <=> L-Glutamate. L-Glutamate + NADP+ + H2O <=> 2-Oxoglutarate + Ammonia + NADPH + H+ (R00248, EC 1.4.1.13). Catalysed by glutamate synthase (NADPH) large chain: BSK21_13815; glutamate synthase (NADPH) small chain: BSK21_13825.
5-Oxopentanoate <=> Glutarate. 5-Oxopentanoate + NAD+ + H2O <=> Glutarate + NADH + H+ (R02401, EC 1.2.1.20). Catalysed by succinate-semialdehyde dehydrogenase / glutarate-semialdehyde dehydrogenase: BSK21_00670, gabD (BSK21_03065).
Glutarate <=> Glutaryl-CoA. Glutarate + Succinyl-CoA <=> Glutaryl-CoA + Succinate (R13035, EC 2.8.3.-). Catalysed by glutaryl-CoA transferase: BSK21_08985.
Glutaryl-CoA <=> Crotonoyl-CoA. Glutaryl-CoA + Electron-transferring flavoprotein <=> Crotonoyl-CoA + Reduced electron-transferring flavoprotein + CO2 (R02488, EC 1.3.8.6). Catalysed by glutaryl-CoA dehydrogenase: BSK21_08990.
trans-Cinnamate <=> cis-3-(3-Carboxyethenyl)-3,5-cyclohexadiene-1,2-diol. trans-Cinnamate + Oxygen + NADH + H+ <=> cis-3-(3-Carboxyethenyl)-3,5-cyclohexadiene-1,2-diol + NAD+ (R06783, EC 1.14.12.19). Catalysed by 3-phenylpropionate/trans-cinnamate dioxygenase ferredoxin reductase component: BSK21_00650, BSK21_12750, BSK21_15005; 3-phenylpropionate/trans-cinnamate dioxygenase ferredoxin component: BSK21_15070.
2-(1,2-Epoxy-1,2-dihydrophenyl)acetyl-CoA <=> 2-Oxepin-2(3H)-ylideneacetyl-CoA (R09837, EC 5.3.3.18). Catalysed by 2-(1,2-epoxy-1,2-dihydrophenyl)acetyl-CoA isomerase: BSK21_07510.
3-Oxo-5,6-dehydrosuberyl-CoA <=> 5-Carboxy-2-pentenoyl-CoA. 3-Oxo-5,6-dehydrosuberyl-CoA + CoA <=> 5-Carboxy-2-pentenoyl-CoA + Acetyl-CoA (R09839, EC 2.3.1.223). Catalysed by 2-(1,2-epoxy-1,2-dihydrophenyl)acetyl-CoA isomerase: BSK21_07510.
5-Carboxy-2-pentenoyl-CoA <=> (3S)-3-Hydroxyadipyl-CoA. 5-Carboxy-2-pentenoyl-CoA + H2O <=> (3S)-3-Hydroxyadipyl-CoA (R06942, EC 4.2.1.17). Catalysed by 3-hydroxyacyl-CoA dehydrogenase / enoyl-CoA hydratase / 3-hydroxybutyryl-CoA epimerase: BSK21_04060.
(3S)-3-Hydroxyadipyl-CoA <=> 3-Oxoadipyl-CoA. (3S)-3-Hydroxyadipyl-CoA + NAD+ <=> 3-Oxoadipyl-CoA + NADH + H+ (R06941, EC 1.1.1.157, 1.1.1.35). Catalysed by 3-hydroxybutyryl-CoA dehydrogenase: BSK21_01055; 3-hydroxyacyl-CoA dehydrogenase / enoyl-CoA hydratase / 3-hydroxybutyryl-CoA epimerase: BSK21_04060.
Acetate <=> Acetyl-CoA. ATP + Acetate + CoA <=> AMP + Diphosphate + Acetyl-CoA (R00235, EC 6.2.1.1). Catalysed by acetyl-CoA synthetase: BSK21_15280.
Formate + Tetrahydrofolate <=> 10-Formyltetrahydrofolate. Tetrahydrofolate + Formate + ATP <=> ADP + Orthophosphate + 10-Formyltetrahydrofolate (R00943, EC 6.3.4.3). Catalysed by formate--tetrahydrofolate ligase: BSK21_03755.
10-Formyltetrahydrofolate <=> 5,10-Methenyltetrahydrofolate. 5,10-Methenyltetrahydrofolate + H2O <=> 10-Formyltetrahydrofolate + H+ (R01655, EC 3.5.4.9). Catalysed by methylenetetrahydrofolate dehydrogenase (NADP+) / methenyltetrahydrofolate cyclohydrolase: BSK21_03760.
5,10-Methenyltetrahydrofolate <=> 5,10-Methylenetetrahydrofolate. 5,10-Methylenetetrahydrofolate + NADP+ <=> 5,10-Methenyltetrahydrofolate + NADPH (R01220, EC 1.5.1.5). Catalysed by methylenetetrahydrofolate dehydrogenase (NADP+) / methenyltetrahydrofolate cyclohydrolase: BSK21_03760.
5,10-Methylenetetrahydrofolate <=> 5-Methyltetrahydrofolate. 5-Methyltetrahydrofolate + NAD+ <=> 5,10-Methylenetetrahydrofolate + NADH + H+ (R07168, EC 1.5.1.54). Catalysed by methylenetetrahydrofolate reductase (NADH): BSK21_03275, BSK21_06845.
Maleic acid <=> Fumarate (R01087, EC 5.2.1.1). Catalysed by maleate isomerase: BSK21_09015.
(2R)-3-Sulfolactate <=> 3-Sulfopyruvate. (2R)-3-Sulfolactate + NAD+ <=> 3-Sulfopyruvate + NADH + H+ (R07136, EC 1.1.1.37). Catalysed by malate dehydrogenase: BSK21_11450.
D-Galactonate <=> 2-Dehydro-3-deoxy-D-galactonate. D-Galactonate <=> 2-Dehydro-3-deoxy-D-galactonate + H2O (R03033, EC 4.2.1.6). Catalysed by galactonate dehydratase: BSK21_10305, BSK21_10860.
L-Aspartate <=> 4-Phospho-L-aspartate. ATP + L-Aspartate <=> ADP + 4-Phospho-L-aspartate (R00480, EC 2.7.2.4). Catalysed by aspartate kinase: BSK21_11720.
